Tryptophan metabolism in Limosilactobacillus oris F0423
Subsystem of Lactobacillus oris F0423 (Tjmoutinho/Lactobacillus), a genome-scale metabolic model of Limosilactobacillus oris F0423. It holds 3 reactions and 2 genes.
The model file names no subsystems; reactions are grouped by the subsystem or pathway that their identifiers have in BiGG, VMH, KEGG or MetaCyc, so a group may be only a fragment of its pathway.

1. rxn03366, EC 1.2.1.-
   H2O + NADP + 5-(2'-Formylethyl)-4,6-dihydroxypicolinate ⇌ NADPH + 2 H+ + 5-(2'-Carboxyethyl)-4,6-dihydroxypicolinate  (cytosol)
   Genes: 944562_._4_._peg_._1234

2. rxn03365, EC 1.2.1.-
   H2O + NAD + 5-(2'-Formylethyl)-4,6-dihydroxypicolinate ⇌ NADH + 2 H+ + 5-(2'-Carboxyethyl)-4,6-dihydroxypicolinate  (cytosol)
   Genes: 944562_._4_._peg_._1234

3. Indole-3-acetamide amidohydrolase, EC 3.5.1.4
   H2O + Indole-3-acetamide → NH3 + Indoleacetate  (cytosol)
   Genes: 944562_._4_._peg_._1847